# De Novo Triacylglycerol Biosynthesis TG(24:1(15Z)/18:3(9Z,12Z,15Z)/24:1(15Z)) (SMP0024050, PW024925)

Organism: Homo sapiens
Category: Metabolic

## Description
A triglyceride (TG, triacylglycerol, TAG, or triacylglyceride) is an ester derived from glycerol and three fatty acids. Triglycerides are the main constituents of body fat in humans and other animals, as well as vegetable fat. They are also present in the blood to enable the bidirectional transference of adipose fat and blood glucose from the liver, and are a major component of human skin oils. (Wikipedia) De novo biosynthesis of triglycerides is also known as the phosphatidic acid pathway, and it is mainly associated with the liver and adipose tissue. All membrane-localized enzymes are coloured dark green in the image. First, dihydroxyacetone phosphate (or glycerone phosphate) from glycolysis is used by the cytosolic enzyme glycerol-3-phosphate dehydrogenase [NAD(+)] to synthesize sn-glycerol 3-phosphate. Second, the mitochondrial outer membrane enzyme glycerol-3-phosphate acyltransferase esterifies an acyl-group to the sn-1 position of sn-glycerol 3-phosphate to form 1-acyl-sn-glycerol 3-phosphate (lysophosphatidic acid or LPA). The next three steps are localized to the endoplasmic reticulum membrane. The enzyme 1-acyl-sn-glycerol-3-phosphate acyltransferase converts LPA into phosphatidic acid (1,2-diacyl-sn-glycerol 3-phosphate) by esterifying an acyl-group to the sn-2 position of the glycerol backbone. Next, magnesium-dependent phosphatidate phosphatase catalyzes the conversion of phosphatidic acid into diacylglycerol. Last, the enzyme diacylglycerol O-acyltransferase synthesizes triacylglycerol from diacylglycerol and a fatty acyl-CoA.

## Proteins
Glycerol-3-phosphate acyltransferase 1, mitochondrial (GPAM, Q9HCL2); Glycerol-3-phosphate dehydrogenase [NAD(+)], cytoplasmic (GPD1, P21695); 1-acyl-sn-glycerol-3-phosphate acyltransferase alpha (AGPAT1, Q99943); Diacylglycerol O-acyltransferase 1 (DGAT1, O75907); Phosphatidate phosphatase LPIN1 (LPIN1, Q14693)

## Metabolites
Coenzyme A; DG(24:1(15Z)/18:3(9Z,12Z,15Z)/0:0); Dihydroxyacetone phosphate; Glycerol 3-phosphate; Hydrogen Ion; LPA(24:1(15Z)/0:0); NAD; NADH; Nervonoyl-CoA; PA(24:1(15Z)/18:3(9Z,12Z,15Z)); Phosphate; TG(24:1(15Z)/18:3(9Z,12Z,15Z)/24:1(15Z)); Water; alpha-Linolenoyl-CoA

## Reactions
1. NADH + Dihydroxyacetone phosphate + Hydrogen Ion => NAD + Glycerol 3-phosphate; catalysed by Glycerol-3-phosphate dehydrogenase [NAD(+)], cytoplasmic (GPD1)
2. Nervonoyl-CoA + Glycerol 3-phosphate => Coenzyme A + LPA(24:1(15Z)/0:0); catalysed by Glycerol-3-phosphate acyltransferase 1, mitochondrial (GPAM)
3. alpha-Linolenoyl-CoA + LPA(24:1(15Z)/0:0) => Coenzyme A + PA(24:1(15Z)/18:3(9Z,12Z,15Z)); catalysed by 1-acyl-sn-glycerol-3-phosphate acyltransferase alpha (AGPAT1)
4. PA(24:1(15Z)/18:3(9Z,12Z,15Z)) + Water => DG(24:1(15Z)/18:3(9Z,12Z,15Z)/0:0) + Phosphate; catalysed by Phosphatidate phosphatase LPIN1 (LPIN1)
5. Nervonoyl-CoA + DG(24:1(15Z)/18:3(9Z,12Z,15Z)/0:0) => Coenzyme A + TG(24:1(15Z)/18:3(9Z,12Z,15Z)/24:1(15Z)); catalysed by Diacylglycerol O-acyltransferase 1 (DGAT1)

## Linked pathways
Glycolysis via Dihydroxyacetone phosphate

## References
PMID 18238778, PMID 21873652, PMID 16214399, PMID 8944226, PMID 24549054, PMID 7772607, PMID 14702039, PMID 17974005